One subsystem of Model Exported from COBRA Toolbox (emilpaulitz/PCM), a genome-scale metabolic model of an organism or community that the file does not name: 10 reactions and 17 genes.

1. 2-phospho-D-glycerate hydro-lyase (phosphoenolpyruvate-forming), EC 4.2.1.11
   2-Phosphoglycerate <-> H2O, water + Phosphoenolpyruvate  (chloroplast)
   Genes: ATBur_0_1G66150
   Rhea 10164, 10165; KEGG R00658; MetaNetX MNXR97932

2. D-Fructose-1,6-bisphosphate 1-phosphohydrolase, EC 3.1.3.11
   H2O, water + Fructose 1,6-bisphosphate -> Orthophosphate + 2 H+, proton + D-Fructose 6-phosphate  (chloroplast)
   Genes: ATBur_0_3G49330
   Rhea 11064, 11065; KEGG R00762; MetaNetX MNXR147046

3. ATP:D-fructose-6-phosphate 1-phosphotransferase, EC 2.7.1.11
   Adenosine 5-triphosphate + H+, proton + D-Fructose 6-phosphate -> Adenosine 5-diphosphate + Fructose 1,6-bisphosphate  (chloroplast)
   Genes: ATBur_0_2G22030 or ATBur_0_5G60320
   Rhea 16109, 16110; KEGG R00756; MetaNetX MNXR145952

4. ATP:3-phospho-D-glycerate 1-phosphotransferase, EC 2.7.2.3
   Adenosine 5-triphosphate + 3-Phosphoglycerate <-> Adenosine 5-diphosphate + 3-Phospho-D-glyceroyl phosphate  (chloroplast)
   Genes: ATBur_0_1G51190 or ATBur_0_3G21650
   Rhea 14801, 14802; KEGG R01512; MetaNetX MNXR191159

5. Pyr kinase, EC 2.7.1.40
   Adenosine 5-diphosphate + Phosphoenolpyruvate + H+, proton -> Adenosine 5-triphosphate + Pyruvate  (chloroplast)
   Genes: (ATBur_0_1G38820 and ATBur_0_3G32200) or (ATBur_0_3G32200 and ATBur_0_5G51800)
   Rhea 18157, 18158; KEGG R00200; MetaNetX MNXR103371

6. ATP:pyruvate,water phosphotransferase, EC 2.7.9.2
   H2O, water + Adenosine 5-triphosphate + Pyruvate -> Orthophosphate + Adenosine 5-monophosphate + Phosphoenolpyruvate + 2 H+, proton  (chloroplast)
   Rhea 11364, 11365; KEGG R00199; MetaNetX MNXR103140
   Note: Evidence and GPR from Uniprot or BRENDA

7. D-glyceraldehyde-3-phosphate:NAD+ oxidoreductase (phosphorylating), EC 1.2.1.12, 1.2.1.59
   NAD+ + Orthophosphate + Glyceraldehyde 3-phosphate <-> NADH + H+, proton + 3-Phospho-D-glyceroyl phosphate  (chloroplast)
   Genes: ATBur_0_1G24940 or ATBur_0_1G71390
   Rhea 10300, 10301; KEGG R01061; MetaNetX MNXR191943

8. D-fructose-1,6-bisphosphate D-glyceraldehyde-3-phosphate-lyase (glycerone-phosphate-forming), EC 4.1.2.13
   Fructose 1,6-bisphosphate <-> 4 H+, proton + glycerone phosphate + Glyceraldehyde 3-phosphate  (chloroplast)
   Genes: ATBur_0_2G10110 or ATBur_0_2G21050 or ATBur_0_4G46120
   Rhea 14729, 14730; KEGG R01068; MetaNetX MNXR153519

9. D-glyceraldehyde-3-phosphate aldose-ketose-isomerase, EC 5.3.1.1
   Glyceraldehyde 3-phosphate <-> glycerone phosphate  (chloroplast)
   Genes: ATBur_0_2G20880
   Rhea 18585, 18586; KEGG R01015; MetaNetX MNXR146574

10. D-phosphoglycerate 2,3-phosphomutase, EC 5.4.2.11, 5.4.2.12
   2-Phosphoglycerate <-> 3-Phosphoglycerate  (chloroplast)
   Genes: ATBur_0_1G30440 or ATBur_0_1G69980
   Rhea 15901, 15902; KEGG R01518; MetaNetX MNXR102547

Subsystem: MetaCyc:glycolysis II (from fructose 6-phosphate)